Cardiolipin Biosynthesis CL(8:0/15:0/i-17:0/18:2(9Z,11Z)) (PW316692)

Organism: Mus musculus
Category: Metabolic
Propagated by homology from PW233640

Summary:
Cardiolipin (CL) is an important component of the inner mitochondrial membrane where it constitutes about 20% of the total lipid composition. It is essential for the optimal function of numerous enzymes that are involved in mitochondrial energy metabolism (Wikipedia). Cardiolipin biosynthesis occurs mainly in the mitochondria, but there also exists an alternative synthesis route for CDP-diacylglycerol that takes place in the endoplasmic reticulum. This second route may supplement this pathway. All membrane-localized enzymes are coloured dark green in the image. First, dihydroxyacetone phosphate (or glycerone phosphate) from glycolysis is used by the cytosolic enzyme glycerol-3-phosphate dehydrogenase [NAD(+)] to synthesize sn-glycerol 3-phosphate. Second, the mitochondrial outer membrane enzyme glycerol-3-phosphate acyltransferase esterifies an acyl-group to the sn-1 position of sn-glycerol 3-phosphate to form 1-acyl-sn-glycerol 3-phosphate (lysophosphatidic acid or LPA). Third, the enzyme 1-acyl-sn-glycerol-3-phosphate acyltransferase converts LPA into phosphatidic acid (PA or 1,2-diacyl-sn-glycerol 3-phosphate) by esterifying an acyl-group to the sn-2 position of the glycerol backbone. PA is then transferred to the inner mitochondrial membrane to continue cardiolipin synthesis. Fourth, magnesium-dependent phosphatidate cytidylyltransferase catalyzes the conversion of PA into CDP-diacylglycerol. Fifth, CDP-diacylglycerol--glycerol-3-phosphate 3-phosphatidyltransferase synthesizes phosphatidylglycerophosphate (PGP). Sixth, phosphatidylglycerophosphatase and protein-tyrosine phosphatase dephosphorylates PGP to form phosphatidylglycerol (PG). Last, cardiolipin synthase catalyzes the synthesis of cardiolipin by transferring a phosphatidyl group from a second CDP-diacylglycerol to PG. It requires a divalent metal cation cofactor.

Reactions among these elements:
1. Dihydroxyacetone phosphate + NADH => Glycerol 3-phosphate + NAD; enzyme: Glycerol-3-phosphate dehydrogenase [NAD(+)], cytoplasmic (Gpd1)
2. Octanoyl-CoA + Glycerol 3-phosphate => Coenzyme A + LysoPA(8:0/0:0); enzyme: Glycerol-3-phosphate acyltransferase (Gpam)
3. LysoPA(8:0/0:0) + Pentadecanoyl-CoA => Coenzyme A + PA(8:0/15:0); enzyme: 1-Acyl-sn-glycerol-3-phosphate acyltransferase epsilon

Proteins:
Glycerol-3-phosphate dehydrogenase [NAD(+)], cytoplasmic (Gpd1, P13707); Glycerol-3-phosphate dehydrogenase [NAD(+)], cytoplasmic (Gpd1, Q5DTS5); 1-Acyl-sn-glycerol-3-phosphate acyltransferase epsilon (Agpat5, Q9D1E8); 1-acyl-sn-glycerol-3-phosphate acyltransferase epsilon (Agpat5, Q8CGN6); Phosphatidate cytidylyltransferase 2 (Cds2, Q99L43); Phosphatidate cytidylyltransferase 2 (Cds2, Q6NSU1); CDP-diacylglycerol--glycerol-3-phosphate 3-phosphatidyltransferase, mitochondrial (Pgs1, Q8BHF7); CDP-diacylglycerol--glycerol-3-phosphate 3-phosphatidyltransferase, mitochondrial (Pgs1, Q8R4R7); Phosphatidylglycerophosphatase and protein-tyrosine phosphatase 1 (Ptpmt1, Q66GT5); Phosphatidylglycerophosphatase and protein-tyrosine phosphatase 1 (Ptpmt1, Q9D622); Glycerol-3-phosphate acyltransferase; Cardiolipin synthase

Genes in the diagram:
Gpam, Crls1

Metabolites:
CDP-DG(i-17:0/18:2(9Z,11Z)); Coenzyme A; Cytidine monophosphate; Cytidine triphosphate; Dihydroxyacetone phosphate; Glycerol 3-phosphate; Hydrogen Ion; LysoPA(8:0/0:0); NAD; NADH; Octanoyl-CoA; PA(8:0/15:0); Pentadecanoyl-CoA; PG(16:0/16:0); Phosphate; Pyrophosphate; Water